Pyrimidine catabolism in Clostridiaceae nov ERR2221330
Subsystem of AGORA2 Clostridiaceae nov ERR2221330, a genome-scale metabolic model of Clostridiaceae nov ERR2221330, version 2.01. It holds 14 reactions and 12 genes.

1. DCMP Deaminase (DCMPDA), EC 3.5.4.12
   dCMP + Water + proton ⇌ dUMP + Ammonium  (cytosol)
   Genes: ERR2221330.contigs.RAST.CDS.1904

2. 5-Nucleotidase (dUMP) (NTD1), EC 3.1.3.5, 3.1.3.89
   dUMP + Water → Deoxyuridine + hydrogenphosphate  (cytosol)
   Genes: ERR2221330.contigs.RAST.CDS.3904 or ERR2221330.contigs.RAST.CDS.4235 or ERR2221330.contigs.RAST.CDS.2912

3. Dihydropyrimidinase (5, 6-Dihydrouracil) (DHPM1), EC 3.5.2.2
   5,6-dihydrouracil + Water → N-carbamoyl-beta-alaninate + proton  (cytosol)
   Genes: ERR2221330.contigs.RAST.CDS.3036

4. Dihydropyrimidinase (Dihydrothymine) (DHPM2), EC 3.5.2.2
   5,6-dihydrothymine + Water → 3-Ureidoisobutyrate + proton  (cytosol)
   Genes: ERR2221330.contigs.RAST.CDS.3036

5. DUTP Diphosphatase (DUTPDP), EC 3.6.1.-, 3.6.1.23, 3.6.1.9
   dUTP + Water → dUMP + proton + Diphosphate  (cytosol)
   Genes: ERR2221330.contigs.RAST.CDS.2490

6. 5-Nucleotidase (dCMP) (NTD3), EC 3.1.3.5, 3.1.3.89
   dCMP + Water → Deoxycytidine + hydrogenphosphate  (cytosol)
   Genes: ERR2221330.contigs.RAST.CDS.3904 or ERR2221330.contigs.RAST.CDS.4235 or ERR2221330.contigs.RAST.CDS.2912

7. Deoxycytidine Deaminase (DCYTD), EC 3.5.4.5
   Deoxycytidine + Water + proton → Deoxyuridine + Ammonium  (cytosol)
   Genes: ERR2221330.contigs.RAST.CDS.1284

8. 5-Nucleotidase (CMP) (NTD4), EC 3.1.3.5, 3.1.3.91
   CMP + Water → Cytidine + hydrogenphosphate  (cytosol)
   Genes: ERR2221330.contigs.RAST.CDS.2912 or ERR2221330.contigs.RAST.CDS.4235 or ERR2221330.contigs.RAST.CDS.3904

9. Cytidine Deaminase (CYTD), EC 3.5.4.5
   Cytidine + Water + proton → Ammonium + Uridine  (cytosol)
   Genes: ERR2221330.contigs.RAST.CDS.1284

10. Pyrimidine-Nucleoside Phosphorylase (Uracil) (PYNP2r), EC 2.4.2.2, 2.4.2.3
   hydrogenphosphate + Uridine ⇌ alpha-D-Ribose 1-phosphate + uracil  (cytosol)
   Genes: ERR2221330.contigs.RAST.CDS.1559 or (ERR2221330.contigs.RAST.CDS.478 or ERR2221330.contigs.RAST.CDS.1938)

11. pyrimidine nucleoside phosphorylase cytosine (PYNP1r), EC 2.4.2.2
   cytosine + alpha-D-Ribose 1-phosphate ⇌ Cytidine + hydrogenphosphate  (cytosol)
   Genes: ERR2221330.contigs.RAST.CDS.1559

12. 5-Nucleotidase (dTMP) (NTD5), EC 3.1.3.35, 3.1.3.5, 3.1.3.89
   dTMP + Water → hydrogenphosphate + Thymidine  (cytosol)
   Genes: ERR2221330.contigs.RAST.CDS.2912 or ERR2221330.contigs.RAST.CDS.4235 or ERR2221330.contigs.RAST.CDS.3904

13. P1,P4-Bis(5-nucleosyl)-tetraphosphate nucleotidohydrolase (UP4GH), EC 3.6.1.17
   Water + P1,P4-Bis(5-uridyl) tetraphosphate; UppppU ⇌ 2 proton + UMP + UTP  (cytosol)
   Genes: ERR2221330.contigs.RAST.CDS.1276 or ERR2221330.contigs.RAST.CDS.4326

14. 5-Nucleotidase (UMP) (NTD2), EC 3.1.3.5
   Water + UMP → hydrogenphosphate + Uridine  (cytosol)
   Genes: ERR2221330.contigs.RAST.CDS.2912 or ERR2221330.contigs.RAST.CDS.3904 or ERR2221330.contigs.RAST.CDS.4235